One subsystem of Path2Models BMID000000140840, a genome-scale metabolic model of Helicobacter pylori (strain G27): 2 reactions and 3 genes.
The model assigns no subsystems; reactions are grouped by the KEGG pathway of their KEGG reaction, so a group may be only a fragment of its pathway. Arrows are two-way because the pipeline did not curate directions.

reaction | equation | compartment | EC | gene rule | PMID
D-alanine:D-alanine ligase (ADP-forming) | H(+) + D-alanyl-D-alanine + ADP + phosphate <-> 2 D-alanine zwitterion + ATP | intracellular | 6.3.2.4 | HPG27_694 or MetaCyc_GC38_706_MONOMER | -
alanine racemase | D-alanine zwitterion <-> L-alanine zwitterion | intracellular | 5.1.1.1 | HPG27_890 | -

Subsystem: D-Alanine metabolism